Galactose metabolism in Propionibacterium acidifaciens
Subsystem of 556499.3 (emmamglass/ProbioticsAndWomensHealth), a genome-scale metabolic model of Propionibacterium acidifaciens. It holds 22 reactions and 24 genes.
The model file names no subsystems; reactions are grouped by the subsystem or pathway that their identifiers have in BiGG, VMH, KEGG or MetaCyc, so a group may be only a fragment of its pathway.
The model names genes by KEGG entries, such as pacd:EGX94_05445. These are probably homologs, not this organism's own genes.

reaction | equation | compartment | EC | gene rule | PMID
rxn06934_c: Protein-N(pai)-phosphohistidine:sugar N(pai)-phosphotransferase | Dulcose + Protein N-pros-phosphohistidine ⇌ Galactitol 1-phosphate + Protein histidine | cytosol | 2.7.1.69 | pacd:EGX94_05445 or pacd:EGX94_04480 or pacd:EGX94_04475 or pacd:EGX94_05455 or pacd:EGX94_05450 or pgq:FK545_06975 or pacd:EGX94_04485 | -
rxn38829_c: 4-epimerase | UDP-glucose ⇌ UDP-galactose | cytosol | 5.1.3.2 | pacd:EGX94_05400 or pacd:EGX94_01680 | -
rxn00701_c: UDPglucose:alpha-D-galactose-1-phosphate uridylyltransferase | UDP-glucose + D-Galactose 1-phosphate ⇌ UDP-galactose + Glucose-1-phosphate | cytosol | 2.7.7.12 | psl:Psta_3211 | -
rxn00358_c: UDP-D-galactopyranose furanomutase | UDP-galactose ⇌ UDP-D-galacto-1,4-furanose | cytosol | 5.4.99.9 | pacd:EGX94_06345 | -
rxn33087_c: ATP:D-tagatose-6-phosphate 1-phosphotransferase | D-Tagatose 6-phosphate + ATP ⇌ D-Tagatose 1,6-biphosphate + ADP + H+ | cytosol | 2.7.1.11, 2.7.1.144, 2.7.1.56 | pacd:EGX94_11460 or pacd:EGX94_06655 or cap:CLDAP_39410 or pacd:EGX94_05050 or pacd:EGX94_05435 | -
rxn32803_c: CTP:D-Tagatose 6-phosphate 1-phosphotransferase | CTP + D-Tagatose 6-phosphate ⇌ H+ + CDP + D-Tagatose 1,6-biphosphate | cytosol | 2.7.1.11 | pacd:EGX94_06655 or cap:CLDAP_39410 or pacd:EGX94_05050 | -
rxn32571_c: ITP:D-Tagatose 6-phosphate 1-phosphotransferase | ITP + D-Tagatose 6-phosphate ⇌ IDP + H+ + D-Tagatose 1,6-biphosphate | cytosol | 2.7.1.11 | pacd:EGX94_06655 or cap:CLDAP_39410 or pacd:EGX94_05050 | -
rxn32492_c: UTP:D-Tagatose 6-phosphate 1-phosphotransferase | UTP + D-Tagatose 6-phosphate ⇌ UDP + H+ + D-Tagatose 1,6-biphosphate | cytosol | 2.7.1.11 | pacd:EGX94_06655 or cap:CLDAP_39410 or pacd:EGX94_05050 | -
rxn35560_c: Lactose galactohydrolase | beta-Lactose + H2O ⇌ beta D-Galactose + ALPHA-D-GLUCOSE | cytosol | 3.2.1.108 | tth:TT_P0220 | -
rxn33488_c: Sucrose Alpha-Glucohydrolase | Sucrose + H2O ⇌ D-Fructose + ALPHA-D-GLUCOSE | cytosol | 3.2.1.10, 3.2.1.20, 3.2.1.26 | pacd:EGX94_05385 or pacd:EGX94_01840 or pbu:L21SP3_01632 | -
rxn33560_c: Stachyose Fructohydrolase | Stachyose + H2O ⇌ Manninotriose + D-Fructose | cytosol | 3.2.1.26 | pacd:EGX94_01840 | -
rxn31954_c: Raffinose Fructohydrolase | Melitose + H2O ⇌ Melibiose + D-Fructose | cytosol | 3.2.1.26 | pacd:EGX94_01840 | -
rxn15139_c: Melibiose Galactohydrolase | H2O + Melibiose ⇌ alpha-D-Galactose + ALPHA-D-GLUCOSE | cytosol | 3.2.1.22 | pacd:EGX94_03055 | -
rxn38342_c: R06070 | H2O + Melitose ⇌ Sucrose + alpha-D-Galactose | cytosol | 3.2.1.-, 3.2.1.22 | pacd:EGX94_03055 | -
rxn38341_c: R03634 | H2O + Stachyose ⇌ Melitose + alpha-D-Galactose | cytosol | 3.2.1.22 | pacd:EGX94_03055 | -
rxn34778_c: Manninotriose Galactohydrolase | H2O + Manninotriose ⇌ Galactose + Melibiose | cytosol | 3.2.1.22 | pacd:EGX94_03055 | -
rxn34770_c: ATP:D-galactose 1-phosphotransferase | Galactose + ATP ⇌ ADP + H+ + D-Galactose 1-phosphate | cytosol | 2.7.1.6 | pacd:EGX94_07525 or pacd:EGX94_08295 | -
rxn34772_c: Galactosylglycerol Galactohydrolase | Galactosylglycerol + H2O ⇌ Glycerol + Galactose | cytosol | 3.2.1.22 | pacd:EGX94_03055 | -
rxn34777_c: Melibiitol Galactohydrolase | Melibiitol + H2O ⇌ Galactose + Sorbitol | cytosol | 3.2.1.22 | pacd:EGX94_03055 | -
rxn34769_c: Epimelibiose Galactohydrolase | Epimelibiose + H2O ⇌ D-Mannose + Galactose | cytosol | 3.2.1.22 | pacd:EGX94_03055 | -
rxn34779_c: 3-O-Alpha-D-Galactosyl-1D-Myo-Inositol Galactohydrolase | Galactinol + H2O ⇌ Galactose + L-Inositol | cytosol | 3.2.1.22 | pacd:EGX94_03055 | -
rxn34771_c: Galactose Oxidase | H2O + O2 + Galactose → D-Galactonate + H2O2 + H+ | cytosol | 1.1.3.9 | age:AA314_04964 | -

Genes: psl:Psta_3211, pacd:EGX94_07525, pacd:EGX94_08295, pacd:EGX94_05445, pacd:EGX94_04480, pacd:EGX94_04475, pacd:EGX94_05455, pacd:EGX94_05450, pgq:FK545_06975, pacd:EGX94_04485, pacd:EGX94_05400, pacd:EGX94_01680, pacd:EGX94_11460, pacd:EGX94_06655, cap:CLDAP_39410, pacd:EGX94_05050, pacd:EGX94_05435, pacd:EGX94_06345, pacd:EGX94_05385, pacd:EGX94_01840, pbu:L21SP3_01632, tth:TT_P0220, pacd:EGX94_03055, age:AA314_04964